One subsystem of S100_minglc_871_04-11-2021 (andreas-wagner-uzh/community-assembly-2022), a genome-scale metabolic model of an organism or community that the file does not name: 9 reactions.
The model file names no subsystems; reactions are grouped by the subsystem or pathway that their identifiers have in BiGG, VMH, KEGG or MetaCyc, so a group may be only a fragment of its pathway.

- NAD + cis-1,2-dihydroxybenzoate => NADH + CO2 + H+ + Catechol in the cytosol. cis-1,2-dihydroxycyclohexa-3,5-diene-1-carboxylate:NAD+, no gene assigned.
- CoA + 3-Ketopimelyl-CoA => Acetyl-CoA + Glutaryl-CoA in the cytosol. dicarboxylate 3oxoacyl-coa thiolase (c7:0), no gene assigned.
- H2O + 4-Methylene-2-oxoglutarate => Parapyruvate in the cytosol. rxn03442, no gene assigned.
- Parapyruvate <=> 2 Pyruvate in the cytosol. 4-Hydroxy-4-methyl-2-oxoglutarate pyruvate-lyase, no gene assigned.
- H2O + 4-Oxalocrotonate => CO2 + 4h2opntn in the cytosol. rxn02948, no gene assigned.
- H2O + 4-Oxalomesaconate => 4-Carboxy-4-hydroxy-2-oxoadipate in the cytosol. 2-Hydroxy-4-oxobutane-1,2,4-tricarboxylate 2,3-hydro-lyase, no gene assigned.
- 4-Carboxymuconolactone <=> 3-Carboxy-cis,cis-muconate in the cytosol. 2-Carboxy-2,5-dihydro-5-oxofuran-2-acetate lyase (decyclizing), no gene assigned.
- ATP + CoA + 4hbz => PPi + AMP + 4-Hydroxybenzoyl-CoA in the cytosol. 4-Hydroxybenzoate:CoA ligase (AMP-forming), no gene assigned.
- NADPH + O2 + H+ + 4hbz => H2O + NADP + Protocatechuate in the cytosol. 4-hydroxybenzoate,NADH:oxygen oxidoreductase (3-hydroxylating), no gene assigned.

Subsystem: Benzoate degradation